AGORA2 Escherichia coli MS 45 1: Vitamin B6 metabolism
Organism: Escherichia coli MS 45 1
15 reactions and 22 genes.

1. Erythrose 4-phosphate dehydrogenase (E4PD), EC 1.2.1.72
   D-Erythrose 4-phosphate + H2O + NAD+ <-> 4-Phospho-D-erythronate + 2 H+ + NADH  (cytosol)
   Genes: 749528.3.1166.peg

2. Erythronate 4-phosphate (4per) dehydrogenase (PERD), EC 1.1.1.290
   4-Phospho-D-erythronate + NAD+ <-> H+ + NADH + 2-Oxo-3-hydroxy-4-phosphobutanoate  (cytosol)
   Genes: 749528.3.2029_4.peg or 749528.3.2668_3.peg

3. O-Phospho-4-hydroxy-L-threonine:2-oxoglutarate aminotransferase (OHPBAT), EC 2.6.1.52
   L-glutamate + 2-Oxo-3-hydroxy-4-phosphobutanoate <-> 2-Oxoglutarate + O-Phospho-4-hydroxy-L-threonine  (cytosol)
   Genes: 749528.3.1700.peg

4. 4-Hydroxy-L-threonine synthase (4HTHRS), EC 4.2.3.1
   H2O + O-Phospho-4-hydroxy-L-threonine -> 4-Hydroxy-L-threonine + phosphate  (cytosol)
   Genes: WP_000781042.1 or HMPREF9531_RS13235

5. NAD-dependent threonine 4-phosphate dehydrogenase (PHTHRDH), EC 1.1.1.262
   NAD+ + O-Phospho-4-hydroxy-L-threonine <-> 2-Amino-3-oxo-4-phosphonooxybutyrate + H+ + NADH  (cytosol)
   Genes: 749528.3.2201_6.peg

6. 4-hydroxythreonine-4-phosphate dehydrogenase (AMOPBHL), EC 1.1.1.262
   2-Amino-3-oxo-4-phosphonooxybutyrate + H+ -> 3-Amino-2-oxopropyl phosphate + CO2  (cytosol)
   Genes: HMPREF9531_RS05120 or WP_000241229.1 or HMPREF9531_RS13000 or WP_001059575.1

7. pyridoxine 5-phosphate synthase (PDX5PSYN), EC 2.6.99.2
   3-Amino-2-oxopropyl phosphate + 1-deoxy-D-xylulose 5-phosphate -> 2 H2O + H+ + Pyridoxine 5-phosphate + phosphate  (cytosol)
   Genes: 749528.3.2446.peg

8. Pyridoxine 5-Phosphate Oxidase (PDX5PO), EC 1.4.3.5
   O2 + Pyridoxine 5-phosphate -> Hydrogen peroxide + Pyridoxal 5-phosphate  (cytosol)
   Genes: 749528.3.4905.peg

9. Pyridoxal 5-Phosphate Phosphatase (PYDXPP), EC 3.1.3.74
   H2O + Pyridoxal 5-phosphate -> phosphate + Pyridoxal  (cytosol)
   Genes: 749528.3.4499_16.peg

10. Pyridoxal Kinase (PYDXK), EC 2.7.1.35
   ATP + Pyridoxal -> ADP + H+ + Pyridoxal 5-phosphate  (cytosol)
   Genes: 749528.3.2314_11.peg or 749528.3.4907_11.peg

11. pyridoxine 5-phosphate oxidase (anaerboic (PDX5PO2), EC 1.4.3.5
   NAD+ + Pyridoxine 5-phosphate -> H+ + NADH + Pyridoxal 5-phosphate  (cytosol)

12. 4-(phosphonooxy)threonine:NAD oxidoreductase (POTOR)
   NAD+ + O-Phospho-4-hydroxy-L-threonine <-> 3-Amino-2-oxopropyl phosphate + CO2 + NADH  (cytosol)
   Genes: WP_001059575.1 or HMPREF9531_RS13000 or WP_000241229.1 or HMPREF9531_RS05120

13. Pyridoxamine Kinase (PYDAMK), EC 2.7.1.35
   ATP + Pyridoxamine -> ADP + H+ + Pyridoxamine 5-phosphate  (cytosol)
   Genes: (HMPREF9531_RS12550 or HMPREF9531_RS00140 or WP_001443142.1) or (HMPREF9531_RS13240 or WP_000241663.1)

14. Pyridoxamine 5-Phosphate Oxidase (PYAM5POr), EC 1.4.3.5
   H2O + O2 + Pyridoxamine 5-phosphate -> Hydrogen peroxide + Ammonium + Pyridoxal 5-phosphate  (cytosol)
   Genes: HMPREF9531_RS00150

15. Pyridoxine Kinase (PYDXNK), EC 2.7.1.35
   ATP + Pyridoxine -> ADP + H+ + Pyridoxine 5-phosphate  (cytosol)
   Genes: (WP_001443142.1 or HMPREF9531_RS00140 or HMPREF9531_RS12550) or (HMPREF9531_RS13240 or WP_000241663.1)

Genes: WP_000781042.1, HMPREF9531_RS13235, HMPREF9531_RS05120, WP_000241229.1, HMPREF9531_RS13000, WP_001059575.1, 749528.3.1166.peg, 749528.3.1700.peg, 749528.3.4905.peg, 749528.3.2446.peg, 749528.3.2029_4.peg, 749528.3.2668_3.peg, 749528.3.2201_6.peg, HMPREF9531_RS00150, HMPREF9531_RS12550, HMPREF9531_RS00140, WP_001443142.1, HMPREF9531_RS13240, WP_000241663.1, 749528.3.2314_11.peg, 749528.3.4907_11.peg, 749528.3.4499_16.peg